KBase model GCF_000954135.1: genome-scale metabolic model of Ralstonia mannitolilytica

The model has 1323 reactions, 1185 metabolites and 1016 genes. Metabolites by compartment: cytosol 1072, extracellular space 113.
The model file names no subsystems; reactions are grouped by the subsystem or pathway that their identifiers have in BiGG, VMH, KEGG or MetaCyc, so a group may be only a fragment of its pathway.

Subsystems (reactions, genes):
- Reactions with no subsystem: 238, 219
- Exchange and demand reactions: 116, 0
- Glycerophospholipid metabolism: 104, 16
- Transport: 68, 89
- Purine metabolism: 55, 51
- Transport, Inner Membrane: 42, 105
- Fatty acid biosynthesis: 37, 26
- Pyrimidine metabolism: 33, 33
- Porphyrin and chlorophyll metabolism: 28, 21
- Glycine, serine and threonine metabolism: 26, 32
- Arginine and proline metabolism: 24, 24
- Glycolysis / Gluconeogenesis: 19, 30
- Glyoxylate and dicarboxylate metabolism: 19, 30
- Phenylalanine, tyrosine and tryptophan biosynthesis: 18, 19
- Lipopolysaccharide biosynthesis: 18, 16
- Fatty acid elongation: 17, 19
- Cysteine and methionine metabolism: 16, 16
- Alanine, aspartate and glutamate metabolism: 15, 21
- Histidine metabolism: 15, 21
- Ubiquinone and other terpenoid-quinone biosynthesis: 15, 17
- Pentose phosphate pathway: 15, 14
- Folate biosynthesis: 13, 10
- Inorganic Ion Transport and Metabolism: 13, 30
- Valine, leucine and isoleucine degradation: 13, 29
- Terpenoid backbone biosynthesis: 12, 8
- Nicotinate and nicotinamide metabolism: 12, 12
- Citrate cycle (TCA cycle): 11, 13
- Pantothenate and CoA biosynthesis: 11, 11
- Benzoate degradation: 10, 13
- Oxidative Phosphorylation: 10, 23
- Propanoate metabolism: 10, 13
- Lysine biosynthesis: 10, 7
- Pyruvate metabolism: 10, 12
- Lipopolysaccharide Biosynthesis / Recycling: 10, 0
- Vitamin B6 metabolism: 9, 7
- Riboflavin metabolism: 9, 6
- Valine, leucine and isoleucine biosynthesis: 9, 8
- Phenylalanine metabolism: 8, 12
- Amino sugar and nucleotide sugar metabolism: 8, 8
- Peptidoglycan biosynthesis: 7, 6
- One carbon pool by folate: 7, 6
- Nitrogen metabolism: 7, 9
- Starch and sucrose metabolism: 6, 4
- Streptomycin biosynthesis: 6, 6
- Pentose and glucuronate interconversions: 6, 5
- beta-Alanine metabolism: 6, 20
- Thiamine metabolism: 6, 5
- Tyrosine metabolism: 6, 7
- Glutathione metabolism: 5, 9
- Ascorbate and aldarate metabolism: 5, 4
- Fatty Acid Degradation: 5, 22
- Sulfur metabolism: 5, 6
- Galactose metabolism: 5, 7
- Cofactor and Prosthetic Group Biosynthesis: 4, 6
- Transport, extracellular: 4, 5
- Butanoate metabolism: 4, 14
- Alternate Carbon Metabolism: 4, 4
- Lysine degradation: 3, 7
- Carotenoid biosynthesis: 3, 1
- Tryptophan metabolism: 3, 3
- Transport, Vacuolar: 3, 3
- Fructose and mannose metabolism: 3, 3
- D-Alanine metabolism: 3, 2
- D-Glutamine and D-glutamate metabolism: 3, 3
- Biotin metabolism: 3, 4
- Synthesis and degradation of ketone bodies: 3, 6
- Glycerolipid metabolism: 3, 10
- glycerol-3-phosphate to cytochrome bo oxidase electron transfer: 2, 1
- Lipid A-core biosynthesis (E. coli K-12): 2, 3
- Inositol phosphate metabolism: 2, 1
- Methane metabolism: 2, 2
- catechol degradation to beta-ketoadipate: 2, 2
- Carbon fixation in photosynthetic organisms: 2, 2
- superpathway of chorismate metabolism: 2, 2
- Citric Acid Cycle: 2, 4
- adenosylcobalamin biosynthesis II (aerobic): 2, 1
- aerobic respiration I (cytochrome c): 2, 6
- long-chain fatty acid activation: 2, 9
- Biosynthesis of siderophore group nonribosomal peptides: 1, 1
- Cysteine Metabolism: 1, 2
- superpathway of (Kdo)2-lipid A biosynthesis: 1, 1
- (aminomethyl)phosphonate degradation: 1, 1
- spermine and spermidine degradation I: 1, 1
- Purine and Pyrimidine Biosynthesis: 1, 1
- Naphthalene degradation: 1, 1
- Cyanoamino acid metabolism: 1, 1
- Phosphonate and phosphinate metabolism: 1, 1
- Butirosin and neomycin biosynthesis: 1, 2
- Teichoic acid biosynthesis: 1, 1
- superpathway of phospholipid biosynthesis I (bacteria): 1, 2
- Peptidoglycan Metabolism: 1, 1
- Lipoic acid metabolism: 1, 1
- superoxide radicals degradation: 1, 4
- Oxidoreduction of electron transfer metabolites: 1, 14
- rubber biosynthesis: 1, 1
- Alanine and Aspartate Metabolism: 1, 4
- ATP biosynthesis: 1, 7
- superpathway of methylglyoxal degradation: 1, 1
- acetoin degradation: 1, 3
- ophiobolin F biosynthesis: 1, 1
- enterobacterial common antigen biosynthesis: 1, 1
- Quinone Biosynthesis: 1, 1
- Taurine and hypotaurine metabolism: 1, 2
- Valine, leucine, and isoleucine metabolism: 1, 5
- Carbon fixation pathways in prokaryotes: 1, 4
- superpathway of cytosolic glycolysis (plants), pyruvate dehydrogenase and TCA cycle: 1, 4
- Carbohydrates and related molecules: 1, 2
- trehalose biosynthesis I: 1, 1
- Nucleotide Metabolism: 1, 1
- arsenic detoxification (mammals): 1, 1
- Aminobenzoate degradation: 1, 2
- superpathway of histidine, purine, and pyrimidine biosynthesis: 1, 1
- Transport, Outer Membrane Porin: 1, 2
- Respiration: 1, 1
- Alternate Carbon: 1, 1
- pentose phosphate pathway (oxidative branch) I: 1, 1
- beta-alanine biosynthesis II: 1, 1
- Transport, periplasmatic: 1, 1
- Fatty acid activation: 1, 9
- Threonine and Lysine Metabolism: 1, 0
- L-isoleucine degradation I: 1, 0
- Lipids: 1, 0
- L-leucine degradation I: 1, 0
- L-lysine biosynthesis I: 1, 0
- Fatty acid synthesis: 1, 0

Biomass reaction GramNegativeBiomass auto biomass: 35.5403 H2O + 40.1102 ATP + 0.00309647 NAD + 0.00309647 NADP + 0.00309647 CoA + 0.00309647 FAD + 0.00309647 Pyridoxal phosphate + 0.00309647 S-Adenosyl-L-methionine + 0.219088 L-Glutamate + 0.00309647 Heme + 0.00309647 Mn2+ + 0.50987 Glycine + 0.00309647 Zn2+ + 0.427934 L-Alanine + 0.135407 GTP + 0.285438 L-Lysine + 0.200831 L-Aspartate + 0.00309647 GSH + 0.00309647 Sulfate + 0.246697 L-Arginine + 0.0841036 CTP + 0.219088 L-Glutamine + 0.179456 L-Serine + 0.00309647 TPP + 0.00309647 Cu2+ + 0.127801 L-Methionine + 0.0908319 UTP + 0.00309647 Ca2+ + 0.0472019 L-Tryptophan + 0.154519 L-Phenylalanine + 0.120677 L-Tyrosine + 0.0761465 L-Cysteine + 0.00309647 Tetrahydrofolate + 0.00309647 Cl- + 0.375389 L-Leucine + 0.0110525 dATP + 0.00309647 Putrescine + 0.0792636 L-Histidine + 0.184355 L-Proline + 0.200831 L-Asparagine + 0.00309647 Co2+ + 0.352233 L-Valine + 0.211073 L-Threonine + 0.00309647 Calomide + 0.00309647 10-Formyltetrahydrofolate + 0.00309647 K+ + 0.00309647 Riboflavin + 0.0209837 dGTP + 0.00309647 Mg + 0.00309647 Spermidine + 0.241799 L-Isoleucine + 0.00309647 5-Methyltetrahydrofolate + 0.0209837 dCTP + 0.0110525 TTP + 0.00309647 Siroheme + 0.0250106 Bactoprenyl diphosphate + 0.00309647 Fe2+ + 0.00309647 fe3 + 0.00309647 ACP + 0.00309647 2-Demethylmenaquinone 8 + 0.0250106 core oligosaccharide lipid A + 0.00309647 Menaquinone 8 + 0.010648 phosphatidylethanolamine dioctadecanoyl + 0.010648 Phosphatidylglycerol dioctadecanoyl + 0.00309647 Ubiquinone-8 + 0.0250106 Peptidoglycan polymer (n subunits) + 0.010648 Diisoheptadecanoylphosphatidylethanolamine + 0.010648 Dianteisoheptadecanoylphosphatidylethanolamine + 0.010648 Diisoheptadecanoylphosphatidylglycerol + 0.010648 Dianteisoheptadecanoylphosphatidylglycerol + 0.010648 Stearoylcardiolipin (B. subtilis) + 0.010648 Isoheptadecanoylcardiolipin (B. subtilis) + 0.010648 Anteisoheptadecanoylcardiolipin (B. subtilis) + Protein biosynthesis + DNA replication + RNA transcription => 40 ADP + 39.9969 Phosphate + 0.484591 PPi + 40 H+ + 0.00309647 Dimethylbenzimidazole + 0.00309647 Cobinamide + Biomass + 0.00309647 apo-ACP + 0.0250106 Peptidoglycan polymer (n-1 subunits)